Pathway: Fatty acid metabolism - Numenius arquata (Eurasian curlew)
KEGG pathway narq01212
Organism: Numenius arquata (Eurasian curlew) (Eukaryotes > Animals > Birds > other Neoaves)
Genes are placed on KEGG's reference pathway by orthology. The organism may not use every step.
Only part of this genome's gene assignments is listed here.
Class: Pathway map

Fatty acid biosynthesis, elongation (module M00083, complete in this genome):
(1) Acetyl-[acyl-carrier protein] + Malonyl-[acyl-carrier protein] => Acetoacetyl-[acp]. Acetyl-[acyl-carrier protein] + Malonyl-[acyl-carrier protein] <=> Acetoacetyl-[acp] + CO2 + Acyl-carrier protein (R04355, EC 2.3.1.179, 2.3.1.85). Catalysed by fatty acid synthase, animal type: FASN (141472793); 3-oxoacyl-[acyl-carrier-protein] synthase II: OXSM (141466820).
(2) Acetoacetyl-[acp] => (3R)-3-Hydroxybutanoyl-[acyl-carrier protein]. (3R)-3-Hydroxybutanoyl-[acyl-carrier protein] + NADP+ <=> Acetoacetyl-[acp] + NADPH + H+ (R04533, EC 2.3.1.85, 1.1.1.-). Catalysed by fatty acid synthase, animal type: FASN; carbonyl reductase 4 / 3-oxoacyl-[acyl-carrier protein] reductase beta subunit: CBR4 (141464562).
(3) (3R)-3-Hydroxybutanoyl-[acyl-carrier protein] => But-2-enoyl-[acyl-carrier protein]. (3R)-3-Hydroxybutanoyl-[acyl-carrier protein] <=> But-2-enoyl-[acyl-carrier protein] + H2O (R04428, EC 2.3.1.85, 4.2.1.-). Catalysed by fatty acid synthase, animal type: FASN; 3-hydroxyacyl-thioester dehydratase, animal type: HTD2 (141467446).
(4) But-2-enoyl-[acyl-carrier protein] => Butyryl-[acp]. Butyryl-[acp] + NADP+ <=> But-2-enoyl-[acyl-carrier protein] + NADPH + H+ (R04430, EC 2.3.1.85, 1.3.1.-). Catalysed by fatty acid synthase, animal type: FASN; mitochondrial enoyl-[acyl-carrier protein] reductase / trans-2-enoyl-CoA reductase: MECR (141474240).
(5) Butyryl-[acp] + Malonyl-[acyl-carrier protein] => 3-Oxohexanoyl-[acp]. Butyryl-[acp] + Malonyl-[acyl-carrier protein] <=> 3-Oxohexanoyl-[acp] + CO2 + Acyl-carrier protein (R04952, EC 2.3.1.179, 2.3.1.85). Catalysed by fatty acid synthase, animal type: FASN; 3-oxoacyl-[acyl-carrier-protein] synthase II: OXSM.
(6) 3-Oxohexanoyl-[acp] => (3R)-3-Hydroxyhexanoyl-[acyl-carrier protein]. (3R)-3-Hydroxyhexanoyl-[acyl-carrier protein] + NADP+ <=> 3-Oxohexanoyl-[acp] + NADPH + H+ (R04953, EC 2.3.1.85, 1.1.1.-). Catalysed by fatty acid synthase, animal type: FASN; carbonyl reductase 4 / 3-oxoacyl-[acyl-carrier protein] reductase beta subunit: CBR4.
(7) (3R)-3-Hydroxyhexanoyl-[acyl-carrier protein] => trans-Hex-2-enoyl-[acp]. (3R)-3-Hydroxyhexanoyl-[acyl-carrier protein] <=> trans-Hex-2-enoyl-[acp] + H2O (R04954, EC 2.3.1.85, 4.2.1.-). Catalysed by fatty acid synthase, animal type: FASN; 3-hydroxyacyl-thioester dehydratase, animal type: HTD2.
(8) trans-Hex-2-enoyl-[acp] => Hexanoyl-[acp]. Hexanoyl-[acp] + NADP+ <=> trans-Hex-2-enoyl-[acp] + NADPH + H+ (R04956, EC 2.3.1.85, 1.3.1.-). Catalysed by fatty acid synthase, animal type: FASN; mitochondrial enoyl-[acyl-carrier protein] reductase / trans-2-enoyl-CoA reductase: MECR.
(9) Hexanoyl-[acp] + Malonyl-[acyl-carrier protein] => 3-Oxooctanoyl-[acp]. Hexanoyl-[acp] + Malonyl-[acyl-carrier protein] <=> 3-Oxooctanoyl-[acp] + CO2 + Acyl-carrier protein (R04957, EC 2.3.1.179, 2.3.1.85). Catalysed by fatty acid synthase, animal type: FASN; 3-oxoacyl-[acyl-carrier-protein] synthase II: OXSM.
(10) 3-Oxooctanoyl-[acp] => (3R)-3-Hydroxyoctanoyl-[acyl-carrier protein]. (3R)-3-Hydroxyoctanoyl-[acyl-carrier protein] + NADP+ <=> 3-Oxooctanoyl-[acp] + NADPH + H+ (R04536, EC 2.3.1.85, 1.1.1.-). Catalysed by fatty acid synthase, animal type: FASN; carbonyl reductase 4 / 3-oxoacyl-[acyl-carrier protein] reductase beta subunit: CBR4.
(11) (3R)-3-Hydroxyoctanoyl-[acyl-carrier protein] => trans-Oct-2-enoyl-[acp]. (3R)-3-Hydroxyoctanoyl-[acyl-carrier protein] <=> trans-Oct-2-enoyl-[acp] + H2O (R04537, EC 2.3.1.85, 4.2.1.-). Catalysed by fatty acid synthase, animal type: FASN; 3-hydroxyacyl-thioester dehydratase, animal type: HTD2.
(12) trans-Oct-2-enoyl-[acp] => Octanoyl-[acp]. Octanoyl-[acp] + NADP+ <=> trans-Oct-2-enoyl-[acp] + NADPH + H+ (R04959, EC 2.3.1.85, 1.3.1.-). Catalysed by fatty acid synthase, animal type: FASN; mitochondrial enoyl-[acyl-carrier protein] reductase / trans-2-enoyl-CoA reductase: MECR.
(13) Octanoyl-[acp] + Malonyl-[acyl-carrier protein] => 3-Oxodecanoyl-[acp]. Octanoyl-[acp] + Malonyl-[acyl-carrier protein] <=> 3-Oxodecanoyl-[acp] + CO2 + Acyl-carrier protein (R04960, EC 2.3.1.179, 2.3.1.85). Catalysed by fatty acid synthase, animal type: FASN; 3-oxoacyl-[acyl-carrier-protein] synthase II: OXSM.
(14) 3-Oxodecanoyl-[acp] => (3R)-3-Hydroxydecanoyl-[acyl-carrier protein]. (3R)-3-Hydroxydecanoyl-[acyl-carrier protein] + NADP+ <=> 3-Oxodecanoyl-[acp] + NADPH (R04534, EC 2.3.1.85, 1.1.1.-). Catalysed by fatty acid synthase, animal type: FASN; carbonyl reductase 4 / 3-oxoacyl-[acyl-carrier protein] reductase beta subunit: CBR4.
(15) (3R)-3-Hydroxydecanoyl-[acyl-carrier protein] => trans-Dec-2-enoyl-[acp]. (3R)-3-Hydroxydecanoyl-[acyl-carrier protein] <=> trans-Dec-2-enoyl-[acp] + H2O (R04535, EC 2.3.1.85, 4.2.1.-). Catalysed by fatty acid synthase, animal type: FASN; 3-hydroxyacyl-thioester dehydratase, animal type: HTD2.
(16) trans-Dec-2-enoyl-[acp] => Decanoyl-[acp]. Decanoyl-[acp] + NADP+ <=> trans-Dec-2-enoyl-[acp] + NADPH + H+ (R04962, EC 2.3.1.85, 1.3.1.-). Catalysed by fatty acid synthase, animal type: FASN; mitochondrial enoyl-[acyl-carrier protein] reductase / trans-2-enoyl-CoA reductase: MECR.
(17) Decanoyl-[acp] + Malonyl-[acyl-carrier protein] => 3-Oxododecanoyl-[acp]. Decanoyl-[acp] + Malonyl-[acyl-carrier protein] <=> 3-Oxododecanoyl-[acp] + CO2 + Acyl-carrier protein (R04963, EC 2.3.1.179, 2.3.1.85). Catalysed by fatty acid synthase, animal type: FASN; 3-oxoacyl-[acyl-carrier-protein] synthase II: OXSM.
(18) 3-Oxododecanoyl-[acp] => (3R)-3-Hydroxydodecanoyl-[acyl-carrier protein]. (3R)-3-Hydroxydodecanoyl-[acyl-carrier protein] + NADP+ <=> 3-Oxododecanoyl-[acp] + NADPH + H+ (R04964, EC 2.3.1.85, 1.1.1.-). Catalysed by fatty acid synthase, animal type: FASN; carbonyl reductase 4 / 3-oxoacyl-[acyl-carrier protein] reductase beta subunit: CBR4.
(19) (3R)-3-Hydroxydodecanoyl-[acyl-carrier protein] => trans-Dodec-2-enoyl-[acp]. (3R)-3-Hydroxydodecanoyl-[acyl-carrier protein] <=> trans-Dodec-2-enoyl-[acp] + H2O (R04965, EC 2.3.1.85, 4.2.1.-). Catalysed by fatty acid synthase, animal type: FASN; 3-hydroxyacyl-thioester dehydratase, animal type: HTD2.
(20) trans-Dodec-2-enoyl-[acp] => Dodecanoyl-[acyl-carrier protein]. Dodecanoyl-[acyl-carrier protein] + NADP+ <=> trans-Dodec-2-enoyl-[acp] + NADPH + H+ (R04725, EC 2.3.1.85, 1.3.1.-). Catalysed by fatty acid synthase, animal type: FASN; mitochondrial enoyl-[acyl-carrier protein] reductase / trans-2-enoyl-CoA reductase: MECR.
(21) Dodecanoyl-[acyl-carrier protein] + Malonyl-[acyl-carrier protein] => 3-Oxotetradecanoyl-[acp]. Dodecanoyl-[acyl-carrier protein] + Malonyl-[acyl-carrier protein] <=> 3-Oxotetradecanoyl-[acp] + CO2 + Acyl-carrier protein (R04726, EC 2.3.1.179, 2.3.1.85). Catalysed by fatty acid synthase, animal type: FASN; 3-oxoacyl-[acyl-carrier-protein] synthase II: OXSM.
(22) 3-Oxotetradecanoyl-[acp] => (3R)-3-Hydroxytetradecanoyl-[acyl-carrier protein]. (3R)-3-Hydroxytetradecanoyl-[acyl-carrier protein] + NADP+ <=> 3-Oxotetradecanoyl-[acp] + NADPH + H+ (R04566, EC 2.3.1.85, 1.1.1.-). Catalysed by fatty acid synthase, animal type: FASN; carbonyl reductase 4 / 3-oxoacyl-[acyl-carrier protein] reductase beta subunit: CBR4.
(23) (3R)-3-Hydroxytetradecanoyl-[acyl-carrier protein] => trans-Tetradec-2-enoyl-[acp]. (3R)-3-Hydroxytetradecanoyl-[acyl-carrier protein] <=> trans-Tetradec-2-enoyl-[acp] + H2O (R04568, EC 2.3.1.85, 4.2.1.-). Catalysed by fatty acid synthase, animal type: FASN; 3-hydroxyacyl-thioester dehydratase, animal type: HTD2.
(24) trans-Tetradec-2-enoyl-[acp] => Tetradecanoyl-[acp]. Tetradecanoyl-[acp] + NADP+ <=> trans-Tetradec-2-enoyl-[acp] + NADPH + H+ (R04967, EC 2.3.1.85, 1.3.1.-). Catalysed by fatty acid synthase, animal type: FASN; mitochondrial enoyl-[acyl-carrier protein] reductase / trans-2-enoyl-CoA reductase: MECR.
(25) Tetradecanoyl-[acp] + Malonyl-[acyl-carrier protein] => 3-Oxohexadecanoyl-[acp]. Tetradecanoyl-[acp] + Malonyl-[acyl-carrier protein] <=> 3-Oxohexadecanoyl-[acp] + CO2 + Acyl-carrier protein (R04968, EC 2.3.1.179, 2.3.1.85). Catalysed by fatty acid synthase, animal type: FASN; 3-oxoacyl-[acyl-carrier-protein] synthase II: OXSM.
(26) 3-Oxohexadecanoyl-[acp] => (3R)-3-Hydroxypalmitoyl-[acyl-carrier protein]. (3R)-3-Hydroxypalmitoyl-[acyl-carrier protein] + NADP+ <=> 3-Oxohexadecanoyl-[acp] + NADPH + H+ (R04543, EC 2.3.1.85, 1.1.1.-). Catalysed by fatty acid synthase, animal type: FASN; carbonyl reductase 4 / 3-oxoacyl-[acyl-carrier protein] reductase beta subunit: CBR4.
(27) (3R)-3-Hydroxypalmitoyl-[acyl-carrier protein] => trans-Hexadec-2-enoyl-[acp]. (3R)-3-Hydroxypalmitoyl-[acyl-carrier protein] <=> trans-Hexadec-2-enoyl-[acp] + H2O (R04544, EC 2.3.1.85, 4.2.1.-). Catalysed by fatty acid synthase, animal type: FASN; 3-hydroxyacyl-thioester dehydratase, animal type: HTD2.
(28) trans-Hexadec-2-enoyl-[acp] => Hexadecanoyl-[acp]. Hexadecanoyl-[acp] + NADP+ <=> trans-Hexadec-2-enoyl-[acp] + NADPH + H+ (R04970, EC 2.3.1.85, 1.3.1.-). Catalysed by fatty acid synthase, animal type: FASN; mitochondrial enoyl-[acyl-carrier protein] reductase / trans-2-enoyl-CoA reductase: MECR.

beta-Oxidation (module M00087, complete in this genome):
(1) Palmitoyl-CoA => trans-Hexadec-2-enoyl-CoA. Palmitoyl-CoA + FAD <=> trans-Hexadec-2-enoyl-CoA + FADH2 (R01279, EC 1.3.3.6, 1.3.8.8). Catalysed by acyl-CoA oxidase: ACOX3 (141464431), ACOX1 (141472895); long-chain-acyl-CoA dehydrogenase: ACADL (141462769).
(2) trans-Hexadec-2-enoyl-CoA <=> (S)-3-Hydroxyhexadecanoyl-CoA. (S)-3-Hydroxyhexadecanoyl-CoA <=> trans-Hexadec-2-enoyl-CoA + H2O (R04738, EC 4.2.1.17). Catalysed by enoyl-CoA hydratase: ECHS1 (141469275); enoyl-CoA hydratase / 3-hydroxyacyl-CoA dehydrogenase / 3,2-trans-enoyl-CoA isomerase: EHHADH (141468362); enoyl-CoA hydratase / long-chain 3-hydroxyacyl-CoA dehydrogenase: HADHA (141468793).
(3) (S)-3-Hydroxyhexadecanoyl-CoA <=> 3-Oxopalmitoyl-CoA. (S)-3-Hydroxyhexadecanoyl-CoA + NAD+ <=> 3-Oxopalmitoyl-CoA + NADH + H+ (R04737, EC 1.1.1.211, 1.1.1.35). Catalysed by 3-hydroxyacyl-CoA dehydrogenase: HADH (141464494); enoyl-CoA hydratase / 3-hydroxyacyl-CoA dehydrogenase / 3,2-trans-enoyl-CoA isomerase: EHHADH; enoyl-CoA hydratase / long-chain 3-hydroxyacyl-CoA dehydrogenase: HADHA.
(4) 3-Oxopalmitoyl-CoA <=> Tetradecanoyl-CoA + Acetyl-CoA. Tetradecanoyl-CoA + Acetyl-CoA <=> CoA + 3-Oxopalmitoyl-CoA (R03991, EC 2.3.1.16). Catalysed by acetyl-CoA acyltransferase: HADHB (141468796); acetyl-CoA acyltransferase 1: ACAA1 (141470707).
(5) Tetradecanoyl-CoA => trans-Tetradec-2-enoyl-CoA. Tetradecanoyl-CoA + FAD <=> trans-Tetradec-2-enoyl-CoA + FADH2 (R03990, EC 1.3.3.6, 1.3.8.8). Catalysed by acyl-CoA oxidase: ACOX3, ACOX1; long-chain-acyl-CoA dehydrogenase: ACADL.
(6) trans-Tetradec-2-enoyl-CoA <=> (S)-3-Hydroxytetradecanoyl-CoA. (S)-3-Hydroxytetradecanoyl-CoA <=> trans-Tetradec-2-enoyl-CoA + H2O (R04740, EC 4.2.1.17). Catalysed by enoyl-CoA hydratase: ECHS1; enoyl-CoA hydratase / 3-hydroxyacyl-CoA dehydrogenase / 3,2-trans-enoyl-CoA isomerase: EHHADH; enoyl-CoA hydratase / long-chain 3-hydroxyacyl-CoA dehydrogenase: HADHA.
(7) (S)-3-Hydroxytetradecanoyl-CoA <=> 3-Oxotetradecanoyl-CoA. (S)-3-Hydroxytetradecanoyl-CoA + NAD+ <=> 3-Oxotetradecanoyl-CoA + NADH (R04739, EC 1.1.1.211, 1.1.1.35). Catalysed by 3-hydroxyacyl-CoA dehydrogenase: HADH; enoyl-CoA hydratase / 3-hydroxyacyl-CoA dehydrogenase / 3,2-trans-enoyl-CoA isomerase: EHHADH; enoyl-CoA hydratase / long-chain 3-hydroxyacyl-CoA dehydrogenase: HADHA.
(8) 3-Oxotetradecanoyl-CoA <=> Lauroyl-CoA + Acetyl-CoA. Lauroyl-CoA + Acetyl-CoA <=> CoA + 3-Oxotetradecanoyl-CoA (R03858, EC 2.3.1.16). Catalysed by acetyl-CoA acyltransferase: HADHB; acetyl-CoA acyltransferase 1: ACAA1.
(9) Lauroyl-CoA => 2-trans-Dodecenoyl-CoA. Lauroyl-CoA + FAD <=> 2-trans-Dodecenoyl-CoA + FADH2 (R03857, EC 1.3.3.6, 1.3.8.8). Catalysed by acyl-CoA oxidase: ACOX3, ACOX1; long-chain-acyl-CoA dehydrogenase: ACADL.
(10) 2-trans-Dodecenoyl-CoA <=> (S)-3-Hydroxydodecanoyl-CoA. (S)-3-Hydroxydodecanoyl-CoA <=> 2-trans-Dodecenoyl-CoA + H2O (R04170, EC 4.2.1.17). Catalysed by enoyl-CoA hydratase: ECHS1; enoyl-CoA hydratase / 3-hydroxyacyl-CoA dehydrogenase / 3,2-trans-enoyl-CoA isomerase: EHHADH; enoyl-CoA hydratase / long-chain 3-hydroxyacyl-CoA dehydrogenase: HADHA.
(11) (S)-3-Hydroxydodecanoyl-CoA <=> 3-Oxododecanoyl-CoA. (S)-3-Hydroxydodecanoyl-CoA + NAD+ <=> 3-Oxododecanoyl-CoA + NADH + H+ (R04741, EC 1.1.1.211, 1.1.1.35). Catalysed by 3-hydroxyacyl-CoA dehydrogenase: HADH; enoyl-CoA hydratase / 3-hydroxyacyl-CoA dehydrogenase / 3,2-trans-enoyl-CoA isomerase: EHHADH; enoyl-CoA hydratase / long-chain 3-hydroxyacyl-CoA dehydrogenase: HADHA.
(12) 3-Oxododecanoyl-CoA <=> Decanoyl-CoA + Acetyl-CoA. Decanoyl-CoA + Acetyl-CoA <=> CoA + 3-Oxododecanoyl-CoA (R04742, EC 2.3.1.16). Catalysed by acetyl-CoA acyltransferase: HADHB; acetyl-CoA acyltransferase 1: ACAA1.
(13) Decanoyl-CoA => trans-Dec-2-enoyl-CoA. Decanoyl-CoA + FAD <=> trans-Dec-2-enoyl-CoA + FADH2 (R04754, EC 1.3.3.6, 1.3.8.8). Catalysed by acyl-CoA oxidase: ACOX3, ACOX1; long-chain-acyl-CoA dehydrogenase: ACADL.
(14) trans-Dec-2-enoyl-CoA <=> (S)-Hydroxydecanoyl-CoA. (S)-Hydroxydecanoyl-CoA <=> trans-Dec-2-enoyl-CoA + H2O (R04744, EC 4.2.1.17). Catalysed by enoyl-CoA hydratase: ECHS1; enoyl-CoA hydratase / 3-hydroxyacyl-CoA dehydrogenase / 3,2-trans-enoyl-CoA isomerase: EHHADH; enoyl-CoA hydratase / long-chain 3-hydroxyacyl-CoA dehydrogenase: HADHA.
(15) (S)-Hydroxydecanoyl-CoA <=> 3-Oxodecanoyl-CoA. (S)-Hydroxydecanoyl-CoA + NAD+ <=> 3-Oxodecanoyl-CoA + NADH + H+ (R04743, EC 1.1.1.211, 1.1.1.35). Catalysed by 3-hydroxyacyl-CoA dehydrogenase: HADH; enoyl-CoA hydratase / 3-hydroxyacyl-CoA dehydrogenase / 3,2-trans-enoyl-CoA isomerase: EHHADH; enoyl-CoA hydratase / long-chain 3-hydroxyacyl-CoA dehydrogenase: HADHA.
(16) 3-Oxodecanoyl-CoA <=> Octanoyl-CoA + Acetyl-CoA. Octanoyl-CoA + Acetyl-CoA <=> CoA + 3-Oxodecanoyl-CoA (R03778, EC 2.3.1.16). Catalysed by acetyl-CoA acyltransferase: HADHB; acetyl-CoA acyltransferase 1: ACAA1.
(17) Octanoyl-CoA => trans-Oct-2-enoyl-CoA. Octanoyl-CoA + FAD <=> trans-Oct-2-enoyl-CoA + FADH2 (R03777, EC 1.3.3.6, 1.3.8.8). Catalysed by acyl-CoA oxidase: ACOX3, ACOX1; long-chain-acyl-CoA dehydrogenase: ACADL.
(18) trans-Oct-2-enoyl-CoA <=> (S)-3-Hydroxyoctanoyl-CoA. (S)-3-Hydroxyoctanoyl-CoA <=> trans-Oct-2-enoyl-CoA + H2O (R04746, EC 4.2.1.17). Catalysed by enoyl-CoA hydratase: ECHS1; enoyl-CoA hydratase / 3-hydroxyacyl-CoA dehydrogenase / 3,2-trans-enoyl-CoA isomerase: EHHADH; enoyl-CoA hydratase / long-chain 3-hydroxyacyl-CoA dehydrogenase: HADHA.
(19) (S)-3-Hydroxyoctanoyl-CoA <=> 3-Oxooctanoyl-CoA. (S)-3-Hydroxyoctanoyl-CoA + NAD+ <=> 3-Oxooctanoyl-CoA + NADH + H+ (R04745, EC 1.1.1.211, 1.1.1.35). Catalysed by 3-hydroxyacyl-CoA dehydrogenase: HADH; enoyl-CoA hydratase / 3-hydroxyacyl-CoA dehydrogenase / 3,2-trans-enoyl-CoA isomerase: EHHADH; enoyl-CoA hydratase / long-chain 3-hydroxyacyl-CoA dehydrogenase: HADHA.
(20) 3-Oxooctanoyl-CoA <=> Hexanoyl-CoA + Acetyl-CoA. Hexanoyl-CoA + Acetyl-CoA <=> CoA + 3-Oxooctanoyl-CoA (R04747, EC 2.3.1.16). Catalysed by acetyl-CoA acyltransferase: HADHB; acetyl-CoA acyltransferase 1: ACAA1.
(21) Hexanoyl-CoA => trans-Hex-2-enoyl-CoA. Hexanoyl-CoA + FAD <=> trans-Hex-2-enoyl-CoA + FADH2 (R04751, EC 1.3.3.6, 1.3.8.1, 1.3.8.5, 1.3.8.8). Catalysed by acyl-CoA oxidase: ACOX3, ACOX1; butyryl-CoA dehydrogenase: ACADS (141472362); long-chain-acyl-CoA dehydrogenase: ACADL; short-chain 2-methylacyl-CoA dehydrogenase: ACADSB (141472249).
(22) trans-Hex-2-enoyl-CoA <=> (S)-Hydroxyhexanoyl-CoA. (S)-Hydroxyhexanoyl-CoA <=> trans-Hex-2-enoyl-CoA + H2O (R04749, EC 4.2.1.17). Catalysed by enoyl-CoA hydratase: ECHS1; enoyl-CoA hydratase / 3-hydroxyacyl-CoA dehydrogenase / 3,2-trans-enoyl-CoA isomerase: EHHADH; enoyl-CoA hydratase / long-chain 3-hydroxyacyl-CoA dehydrogenase: HADHA.
(23) (S)-Hydroxyhexanoyl-CoA <=> 3-Oxohexanoyl-CoA. (S)-Hydroxyhexanoyl-CoA + NAD+ <=> 3-Oxohexanoyl-CoA + NADH + H+ (R04748, EC 1.1.1.211, 1.1.1.35). Catalysed by 3-hydroxyacyl-CoA dehydrogenase: HADH; enoyl-CoA hydratase / 3-hydroxyacyl-CoA dehydrogenase / 3,2-trans-enoyl-CoA isomerase: EHHADH; enoyl-CoA hydratase / long-chain 3-hydroxyacyl-CoA dehydrogenase: HADHA.
(24) 3-Oxohexanoyl-CoA <=> Butanoyl-CoA + Acetyl-CoA. Acetyl-CoA + Butanoyl-CoA <=> CoA + 3-Oxohexanoyl-CoA (R01177, EC 2.3.1.16, 2.3.1.9). Catalysed by acetyl-CoA C-acetyltransferase: ACAT2 (141462445), ACAT1 (141471953); acetyl-CoA acyltransferase: HADHB; acetyl-CoA acyltransferase 1: ACAA1.
(25) Butanoyl-CoA <=> Crotonoyl-CoA. Butanoyl-CoA + FAD <=> FADH2 + Crotonoyl-CoA (R01175, EC 1.3.3.6, 1.3.8.1). Catalysed by acyl-CoA oxidase: ACOX3, ACOX1; butyryl-CoA dehydrogenase: ACADS; short-chain 2-methylacyl-CoA dehydrogenase: ACADSB.
(26) Crotonoyl-CoA <=> (S)-3-Hydroxybutanoyl-CoA. (S)-3-Hydroxybutanoyl-CoA <=> Crotonoyl-CoA + H2O (R03026, EC 4.2.1.17). Catalysed by enoyl-CoA hydratase: ECHS1; enoyl-CoA hydratase / 3-hydroxyacyl-CoA dehydrogenase / 3,2-trans-enoyl-CoA isomerase: EHHADH; enoyl-CoA hydratase / long-chain 3-hydroxyacyl-CoA dehydrogenase: HADHA.
(27) (S)-3-Hydroxybutanoyl-CoA <=> Acetoacetyl-CoA. (S)-3-Hydroxybutanoyl-CoA + NAD+ <=> Acetoacetyl-CoA + NADH + H+ (R01975, EC 1.1.1.35). Catalysed by 3-hydroxyacyl-CoA dehydrogenase: HADH; enoyl-CoA hydratase / 3-hydroxyacyl-CoA dehydrogenase / 3,2-trans-enoyl-CoA isomerase: EHHADH.
(28) Acetoacetyl-CoA <=> Acetyl-CoA. 2 Acetyl-CoA <=> CoA + Acetoacetyl-CoA (R00238, EC 2.3.1.16, 2.3.1.9). Catalysed by acetyl-CoA C-acetyltransferase: ACAT2, ACAT1; acetyl-CoA acyltransferase: HADHB; acetyl-CoA acyltransferase 1: ACAA1.

Fatty acid elongation in mitochondria (module M00085, complete in this genome):
(1) Acyl-CoA + Acetyl-CoA => 3-Oxoacyl-CoA. Acyl-CoA + Acetyl-CoA <=> CoA + 3-Oxoacyl-CoA (R00391, EC 2.3.1.16). Catalysed by acetyl-CoA acyltransferase: HADHB.
(2) 3-Oxoacyl-CoA => (3S)-3-Hydroxyacyl-CoA. (3S)-3-Hydroxyacyl-CoA + NAD+ <=> 3-Oxoacyl-CoA + NADH + H+ (R01778, EC 1.1.1.211, 1.1.1.35). Catalysed by 3-hydroxyacyl-CoA dehydrogenase: HADH; enoyl-CoA hydratase / long-chain 3-hydroxyacyl-CoA dehydrogenase: HADHA.
(3) (3S)-3-Hydroxyacyl-CoA => trans-2,3-Dehydroacyl-CoA. (3S)-3-Hydroxyacyl-CoA <=> trans-2,3-Dehydroacyl-CoA + H2O (R02685, EC 4.2.1.17). Catalysed by enoyl-CoA hydratase: ECHS1; enoyl-CoA hydratase / long-chain 3-hydroxyacyl-CoA dehydrogenase: HADHA.
(4) trans-2,3-Dehydroacyl-CoA => Acyl-CoA. Acyl-CoA + NADP+ <=> trans-2,3-Dehydroacyl-CoA + NADPH + H+ (R07162, EC 1.3.1.38). Catalysed by mitochondrial enoyl-[acyl-carrier protein] reductase / trans-2-enoyl-CoA reductase: MECR.
(5) From the substrate of step 1: Butanoyl-CoA + Acetyl-CoA <=> 3-Oxohexanoyl-CoA. Reaction R01177 (ACAT2, ACAT1, HADHB, ACAA1), as in step 24 of module M00087.
(6) 3-Oxohexanoyl-CoA <=> (S)-Hydroxyhexanoyl-CoA. Reaction R04748 (HADH, EHHADH, HADHA), as in step 23 of module M00087.
(7) (S)-Hydroxyhexanoyl-CoA <=> trans-Hex-2-enoyl-CoA. Reaction R04749 (ECHS1, EHHADH, HADHA), as in step 22 of module M00087.
(8) trans-Hex-2-enoyl-CoA => Hexanoyl-CoA. trans-Hex-2-enoyl-CoA + NADPH + H+ <=> Hexanoyl-CoA + NADP+ (R06985, EC 1.3.1.38). Catalysed by mitochondrial enoyl-[acyl-carrier protein] reductase / trans-2-enoyl-CoA reductase: MECR.
(9) Hexanoyl-CoA + Acetyl-CoA <=> 3-Oxooctanoyl-CoA. Reaction R04747 (HADHB, ACAA1), as in step 20 of module M00087.
(10) 3-Oxooctanoyl-CoA <=> (S)-3-Hydroxyoctanoyl-CoA. Reaction R04745 (HADH, EHHADH, HADHA), as in step 19 of module M00087.
(11) (S)-3-Hydroxyoctanoyl-CoA <=> trans-Oct-2-enoyl-CoA. Reaction R04746 (ECHS1, EHHADH, HADHA), as in step 18 of module M00087.
(12) trans-Oct-2-enoyl-CoA => Octanoyl-CoA. Octanoyl-CoA + NADP+ <=> trans-Oct-2-enoyl-CoA + NADPH + H+ (R03776, EC 1.3.1.38). Catalysed by mitochondrial enoyl-[acyl-carrier protein] reductase / trans-2-enoyl-CoA reductase: MECR.
(13) Octanoyl-CoA + Acetyl-CoA <=> 3-Oxodecanoyl-CoA. Reaction R03778 (HADHB, ACAA1), as in step 16 of module M00087.
(14) 3-Oxodecanoyl-CoA <=> (S)-Hydroxydecanoyl-CoA. Reaction R04743 (HADH, EHHADH, HADHA), as in step 15 of module M00087.
(15) (S)-Hydroxydecanoyl-CoA <=> trans-Dec-2-enoyl-CoA. Reaction R04744 (ECHS1, EHHADH, HADHA), as in step 14 of module M00087.
(16) trans-Dec-2-enoyl-CoA => Decanoyl-CoA. Decanoyl-CoA + NADP+ <=> trans-Dec-2-enoyl-CoA + NADPH + H+ (R04753, EC 1.3.1.38). Catalysed by mitochondrial enoyl-[acyl-carrier protein] reductase / trans-2-enoyl-CoA reductase: MECR.
(17) Decanoyl-CoA + Acetyl-CoA <=> 3-Oxododecanoyl-CoA. Reaction R04742 (HADHB, ACAA1), as in step 12 of module M00087.
(18) 3-Oxododecanoyl-CoA <=> (S)-3-Hydroxydodecanoyl-CoA. Reaction R04741 (HADH, EHHADH, HADHA), as in step 11 of module M00087.
(19) (S)-3-Hydroxydodecanoyl-CoA <=> 2-trans-Dodecenoyl-CoA. Reaction R04170 (ECHS1, EHHADH, HADHA), as in step 10 of module M00087.
(20) 2-trans-Dodecenoyl-CoA => Lauroyl-CoA. Lauroyl-CoA + NADP+ <=> 2-trans-Dodecenoyl-CoA + NADPH + H+ (R03856, EC 1.3.1.38). Catalysed by mitochondrial enoyl-[acyl-carrier protein] reductase / trans-2-enoyl-CoA reductase: MECR.
(21) Lauroyl-CoA + Acetyl-CoA <=> 3-Oxotetradecanoyl-CoA. Reaction R03858 (HADHB, ACAA1), as in step 8 of module M00087.
(22) 3-Oxotetradecanoyl-CoA <=> (S)-3-Hydroxytetradecanoyl-CoA. Reaction R04739 (HADH, EHHADH, HADHA), as in step 7 of module M00087.
(23) (S)-3-Hydroxytetradecanoyl-CoA <=> trans-Tetradec-2-enoyl-CoA. Reaction R04740 (ECHS1, EHHADH, HADHA), as in step 6 of module M00087.
(24) trans-Tetradec-2-enoyl-CoA => Tetradecanoyl-CoA. Tetradecanoyl-CoA + NADP+ <=> trans-Tetradec-2-enoyl-CoA + NADPH + H+ (R03989, EC 1.3.1.38). Catalysed by mitochondrial enoyl-[acyl-carrier protein] reductase / trans-2-enoyl-CoA reductase: MECR.
(25) Tetradecanoyl-CoA + Acetyl-CoA <=> 3-Oxopalmitoyl-CoA. Reaction R03991 (HADHB, ACAA1), as in step 4 of module M00087.
(26) 3-Oxopalmitoyl-CoA <=> (S)-3-Hydroxyhexadecanoyl-CoA. Reaction R04737 (HADH, EHHADH, HADHA), as in step 3 of module M00087.
(27) (S)-3-Hydroxyhexadecanoyl-CoA <=> trans-Hexadec-2-enoyl-CoA. Reaction R04738 (ECHS1, EHHADH, HADHA), as in step 2 of module M00087.
(28) trans-Hexadec-2-enoyl-CoA => Palmitoyl-CoA. Palmitoyl-CoA + NADP+ <=> trans-Hexadec-2-enoyl-CoA + NADPH + H+ (R01278, EC 1.3.1.38). Catalysed by mitochondrial enoyl-[acyl-carrier protein] reductase / trans-2-enoyl-CoA reductase: MECR.

beta-Oxidation, peroxisome, VLCFA (module M00861, complete in this genome):
(1) (6Z,9Z,12Z,15Z,18Z,21Z)-Tetracosahexaenoyl-CoA => (2E,6Z,9Z,12Z,15Z,18Z,21Z)-Tetracosaheptaenoyl-CoA. (6Z,9Z,12Z,15Z,18Z,21Z)-Tetracosahexaenoyl-CoA + Oxygen <=> (2E,6Z,9Z,12Z,15Z,18Z,21Z)-Tetracosaheptaenoyl-CoA + Hydrogen peroxide (R07934, EC 1.3.3.6). Catalysed by acyl-CoA oxidase: ACOX3, ACOX1.
(2) (2E,6Z,9Z,12Z,15Z,18Z,21Z)-Tetracosaheptaenoyl-CoA => (3R,6Z,9Z,12Z,15Z,18Z,21Z)-3-Hydroxytetracosahexaenoyl-CoA. (3R,6Z,9Z,12Z,15Z,18Z,21Z)-3-Hydroxytetracosahexaenoyl-CoA <=> (2E,6Z,9Z,12Z,15Z,18Z,21Z)-Tetracosaheptaenoyl-CoA + H2O (R07935, EC 4.2.1.119). Catalysed by (3R)-3-hydroxyacyl-CoA dehydrogenase / 3a,7a,12a-trihydroxy-5b-cholest-24-enoyl-CoA hydratase / enoyl-CoA hydratase 2: HSD17B4 (141477594).
(3) (3R,6Z,9Z,12Z,15Z,18Z,21Z)-3-Hydroxytetracosahexaenoyl-CoA => (6Z,9Z,12Z,15Z,18Z,21Z)-3-Oxotetracosahexaenoyl-CoA. (3R,6Z,9Z,12Z,15Z,18Z,21Z)-3-Hydroxytetracosahexaenoyl-CoA + NAD+ <=> (6Z,9Z,12Z,15Z,18Z,21Z)-3-Oxotetracosahexaenoyl-CoA + NADH + H+ (R07936, EC 1.1.1.-). Catalysed by (3R)-3-hydroxyacyl-CoA dehydrogenase / 3a,7a,12a-trihydroxy-5b-cholest-24-enoyl-CoA hydratase / enoyl-CoA hydratase 2: HSD17B4.
(4) (6Z,9Z,12Z,15Z,18Z,21Z)-3-Oxotetracosahexaenoyl-CoA => (4Z,7Z,10Z,13Z,16Z,19Z)-Docosahexaenoyl-CoA. (4Z,7Z,10Z,13Z,16Z,19Z)-Docosahexaenoyl-CoA + Acetyl-CoA <=> CoA + (6Z,9Z,12Z,15Z,18Z,21Z)-3-Oxotetracosahexaenoyl-CoA (R07937, EC 2.3.1.16, 2.3.1.176). Catalysed by acetyl-CoA acyltransferase 1: ACAA1; sterol carrier protein 2: SCP2 (141467052).
(5) New starting compound: (6Z,9Z,12Z,15Z,18Z)-Tetracosapentaenoyl-CoA => (2E,6Z,9Z,12Z,15Z,18Z)-Tetracosahexaenoyl-CoA. (6Z,9Z,12Z,15Z,18Z)-Tetracosapentaenoyl-CoA + Oxygen <=> (2E,6Z,9Z,12Z,15Z,18Z)-Tetracosahexaenoyl-CoA + Hydrogen peroxide (R07950, EC 1.3.3.6). Catalysed by acyl-CoA oxidase: ACOX3, ACOX1.
(6) (2E,6Z,9Z,12Z,15Z,18Z)-Tetracosahexaenoyl-CoA => (3R,6Z,9Z,12Z,15Z,18Z)-3-Hydroxytetracosapentaenoyl-CoA. (3R,6Z,9Z,12Z,15Z,18Z)-3-Hydroxytetracosapentaenoyl-CoA <=> (2E,6Z,9Z,12Z,15Z,18Z)-Tetracosahexaenoyl-CoA + H2O (R07951, EC 4.2.1.119). Catalysed by (3R)-3-hydroxyacyl-CoA dehydrogenase / 3a,7a,12a-trihydroxy-5b-cholest-24-enoyl-CoA hydratase / enoyl-CoA hydratase 2: HSD17B4.
(7) (3R,6Z,9Z,12Z,15Z,18Z)-3-Hydroxytetracosapentaenoyl-CoA => (6Z,9Z,12Z,15Z,18Z)-3-Oxotetracosapentaenoyl-CoA. (3R,6Z,9Z,12Z,15Z,18Z)-3-Hydroxytetracosapentaenoyl-CoA + NAD+ <=> (6Z,9Z,12Z,15Z,18Z)-3-Oxotetracosapentaenoyl-CoA + NADH + H+ (R07952, EC 1.1.1.-). Catalysed by (3R)-3-hydroxyacyl-CoA dehydrogenase / 3a,7a,12a-trihydroxy-5b-cholest-24-enoyl-CoA hydratase / enoyl-CoA hydratase 2: HSD17B4.
(8) (6Z,9Z,12Z,15Z,18Z)-3-Oxotetracosapentaenoyl-CoA => (4Z,7Z,10Z,13Z,16Z)-Docosapentaenoyl-CoA. (4Z,7Z,10Z,13Z,16Z)-Docosapentaenoyl-CoA + Acetyl-CoA <=> CoA + (6Z,9Z,12Z,15Z,18Z)-3-Oxotetracosapentaenoyl-CoA (R07953, EC 2.3.1.16, 2.3.1.176). Catalysed by acetyl-CoA acyltransferase 1: ACAA1; sterol carrier protein 2: SCP2.

Fatty acid biosynthesis, initiation (module M00082, complete in this genome):
(1) Acetyl-CoA => Malonyl-CoA. ATP + Acetyl-CoA + HCO3- <=> ADP + Orthophosphate + Malonyl-CoA (R00742, EC 6.4.1.2). Catalysed by acetyl-CoA carboxylase / biotin carboxylase 1: ACACA (141473127).
(2) Malonyl-CoA => Malonyl-[acyl-carrier protein]. Malonyl-CoA + Acyl-carrier protein <=> CoA + Malonyl-[acyl-carrier protein] (R01626, EC 2.3.1.85). Catalysed by fatty acid synthase, animal type: FASN.
(3) From the substrate of step 1: Acetyl-CoA => Acetyl-[acyl-carrier protein]. Acetyl-CoA + Acyl-carrier protein <=> CoA + Acetyl-[acyl-carrier protein] (R01624, EC 2.3.1.85). Catalysed by fatty acid synthase, animal type: FASN.
(4) Acetyl-[acyl-carrier protein] + Malonyl-[acyl-carrier protein] => Acetoacetyl-[acp]. Reaction R04355 (FASN, OXSM), as in step 1 of module M00083.

Further reactions:
Hexadecanoic acid => Palmitoyl-CoA. ATP + Hexadecanoic acid + CoA <=> AMP + Palmitoyl-CoA + Diphosphate (R01280, EC 6.2.1.3). Catalysed by long-chain-fatty-acid---CoA ligase: ACSL4 (141464277), ACSL3 (141468346), ACSL1 (141469157), ACSL6 (141470535), ACSL5 (141472262); long-chain-fatty-acid---CoA ligase: ACSBG1 (141469982), ACSBG2 (141475330).
Hexadecanoyl-[acp] => Hexadecanoic acid. Hexadecanoyl-[acp] + H2O <=> Acyl-carrier protein + Hexadecanoic acid (R01706, EC 2.3.1.85). Catalysed by fatty acid synthase, animal type: FASN.
Hexadecanoyl-[acp] => 3-Oxostearoyl-[acp]. Hexadecanoyl-[acp] + Malonyl-[acyl-carrier protein] <=> 3-Oxostearoyl-[acp] + Acyl-carrier protein + CO2 (R07762, EC 2.3.1.179, 2.3.1.199). Catalysed by 3-oxoacyl-[acyl-carrier-protein] synthase II: OXSM; elongation of very long chain fatty acids protein 6: ELOVL6 (141464645).
Palmitoyl-CoA => Hexadecanoic acid. Palmitoyl-CoA + H2O <=> CoA + Hexadecanoic acid (R01274, EC 3.1.2.22). Catalysed by palmitoyl-protein thioesterase: PPT1 (141474241).
Palmitoyl-CoA => 3-Oxostearoyl-CoA. Malonyl-CoA + Palmitoyl-CoA <=> 3-Oxostearoyl-CoA + CoA + CO2 (R07758, EC 2.3.1.199). Catalysed by elongation of very long chain fatty acids protein 6: ELOVL6.
3-Oxostearoyl-CoA => 3-Hydroxyoctadecanoyl-CoA. 3-Oxostearoyl-CoA + NADPH + H+ <=> 3-Hydroxyoctadecanoyl-CoA + NADP+ (R07759, EC 1.1.1.330). Catalysed by 17beta-estradiol 17-dehydrogenase / very-long-chain 3-oxoacyl-CoA reductase: HSD17B12 (141465930).
3-Hydroxyoctadecanoyl-CoA => (2E)-Octadecenoyl-CoA. 3-Hydroxyoctadecanoyl-CoA <=> (2E)-Octadecenoyl-CoA + H2O (R07760, EC 4.2.1.134). Catalysed by very-long-chain (3R)-3-hydroxyacyl-CoA dehydratase: HACD2 (141463330), HACD3 (141470452), HACD1 (141471288), HACD4 (141477311).
(2E)-Octadecenoyl-CoA => Stearoyl-CoA. (2E)-Octadecenoyl-CoA + NADPH + H+ <=> Stearoyl-CoA + NADP+ (R07761, EC 1.3.1.93). Catalysed by very-long-chain enoyl-CoA reductase: 141467165, TECR (141478218).
Links Stearoyl-CoA and Oleoyl-CoA. Stearoyl-CoA + 2 Ferrocytochrome b5 + Oxygen + 2 H+ <=> Oleoyl-CoA + 2 Ferricytochrome b5 + 2 H2O (R02222, EC 1.14.19.1). Catalysed by stearoyl-CoA desaturase (Delta-9 desaturase): SCD5 (141469321), SCD (141469391).
Linoleoyl-CoA => gamma-Linolenoyl-CoA. Linoleoyl-CoA + 2 Ferrocytochrome b5 + Oxygen + 2 H+ <=> gamma-Linolenoyl-CoA + 2 Ferricytochrome b5 + 2 H2O (R03814, EC 1.14.19.3). Catalysed by acyl-CoA 6-desaturase (Delta-6 desaturase): 141466232.
(9Z,12Z,15Z)-Octadecatrienoyl-CoA => (6Z,9Z,12Z,15Z)-Octadecatetraenoyl-CoA. (9Z,12Z,15Z)-Octadecatrienoyl-CoA + 2 Ferrocytochrome b5 + Oxygen + 2 H+ <=> (6Z,9Z,12Z,15Z)-Octadecatetraenoyl-CoA + 2 Ferricytochrome b5 + 2 H2O (R07933, EC 1.14.19.3). Catalysed by acyl-CoA 6-desaturase (Delta-6 desaturase): 141466232.
Oleoyl-CoA => (6Z,9Z)-Octadecadienoyl-CoA. Oleoyl-CoA + 2 Ferrocytochrome b5 + Oxygen + 2 H+ <=> (6Z,9Z)-Octadecadienoyl-CoA + 2 Ferricytochrome b5 + 2 H2O (R12167, EC 1.14.19.3). Catalysed by acyl-CoA 6-desaturase (Delta-6 desaturase): 141466232.
L-Palmitoylcarnitine => Palmitoyl-CoA. Palmitoyl-CoA + L-Carnitine <=> CoA + L-Palmitoylcarnitine (R01923, EC 2.3.1.21). Catalysed by carnitine O-palmitoyltransferase 1, liver isoform: CPT1A (141465205); carnitine O-palmitoyltransferase 2: CPT2 (141467600); carnitine O-palmitoyltransferase 1, muscle isoform: CPT1B (141462390).
(9Z,12Z,15Z,18Z,21Z)-Tetracosapentaenoyl-CoA => (6Z,9Z,12Z,15Z,18Z,21Z)-Tetracosahexaenoyl-CoA. (9Z,12Z,15Z,18Z,21Z)-Tetracosapentaenoyl-CoA + 2 Ferrocytochrome b5 + Oxygen + 2 H+ <=> (6Z,9Z,12Z,15Z,18Z,21Z)-Tetracosahexaenoyl-CoA + 2 Ferricytochrome b5 + 2 H2O (R11110, EC 1.14.19.3). Catalysed by acyl-CoA 6-desaturase (Delta-6 desaturase): 141466232.
(9Z,12Z,15Z,18Z)-Tetracosatetraenoyl-CoA => (6Z,9Z,12Z,15Z,18Z)-Tetracosapentaenoyl-CoA. (9Z,12Z,15Z,18Z)-Tetracosatetraenoyl-CoA + 2 Ferrocytochrome b5 + Oxygen + 2 H+ <=> (6Z,9Z,12Z,15Z,18Z)-Tetracosapentaenoyl-CoA + 2 Ferricytochrome b5 + 2 H2O (R11111, EC 1.14.19.3). Catalysed by acyl-CoA 6-desaturase (Delta-6 desaturase): 141466232.
Icosenoyl-CoA => (8Z,11Z)-Icosadienoyl-CoA. Icosenoyl-CoA + 2 Ferrocytochrome b5 + Oxygen + 2 H+ <=> (8Z,11Z)-Icosadienoyl-CoA + 2 Ferricytochrome b5 + 2 H2O (R12168, EC 1.14.19.3). Catalysed by acyl-CoA 6-desaturase (Delta-6 desaturase): 141466232.
(11Z,14Z,17Z)-Icosatrienoyl-CoA => (8Z,11Z,14Z,17Z)-Icosatetraenoyl-CoA. (11Z,14Z,17Z)-Icosatrienoyl-CoA + 2 Ferrocytochrome b5 + Oxygen + 2 H+ <=> (8Z,11Z,14Z,17Z)-Icosatetraenoyl-CoA + 2 Ferricytochrome b5 + 2 H2O (R12170, EC 1.14.19.3). Catalysed by acyl-CoA 6-desaturase (Delta-6 desaturase): 141466232.
(11Z,14Z)-Icosadienoyl-CoA => 8,11,14-Eicosatrienoyl-CoA. (11Z,14Z)-Icosadienoyl-CoA + 2 Ferrocytochrome b5 + Oxygen + 2 H+ <=> 8,11,14-Eicosatrienoyl-CoA + 2 Ferricytochrome b5 + 2 H2O (R12171, EC 1.14.19.3). Catalysed by acyl-CoA 6-desaturase (Delta-6 desaturase): 141466232.
Malonate => Malonyl-CoA. ATP + Malonate + CoA <=> AMP + Diphosphate + Malonyl-CoA (R12300, EC 6.2.1.76, 6.2.1.-). Catalysed by malonyl-CoA/methylmalonyl-CoA synthetase: ACSF3 (141471423).

Other genes on the map:
ELOVL5 (141468265): elongation of very long chain fatty acids protein 5 [K10244; EC 2.3.1.199]
ELOVL4 (141466757): elongation of very long chain fatty acids protein 4 [K10249; EC 2.3.1.199]
141468920: elongation of very long chain fatty acids protein 4 [K10249; EC 2.3.1.199]
ELOVL7 (141477117): elongation of very long chain fatty acids protein 7 [K10250; EC 2.3.1.199]

Modules complete in this genome:
beta-Oxidation, acyl-CoA synthesis (M00086)
Fatty acid elongation in endoplasmic reticulum (M00415)
Fatty acid biosynthesis, initiation (M00082)
Fatty acid biosynthesis, elongation (M00083)
Fatty acid elongation in mitochondria (M00085)
beta-Oxidation (M00087)
beta-Oxidation, peroxisome, VLCFA (M00861)
